One subsystem of Cobra5gb1_test_2_1_04_06 (yanfenfu/model_5G), a genome-scale metabolic model of an organism or community that the file does not name: 4 reactions and 5 genes.

1. acetolactate synthase (2-aceto-2-hydroxybutanoate forming), EC 2.2.1.6
   H+ + pyruvate + 2-oxobutanoate -> CO2 + 2-aceto-2-hydroxy-butanoate  (cytoplasm)
   Genes: (METBU_RS0111265) or (METBU_RS0111270)

2. ketol-acid reductoisomerase, EC 1.1.1.86
   H+ + NADPH + 2-aceto-2-hydroxy-butanoate -> NADP+ + 2,3-dihydroxy-3-methylvalerate  (cytoplasm)
   Genes: METBU_RS0111260

3. dihydroxy-acid dehydratase (2,3-dihydroxy-3-methylpentanoate), EC 4.2.1.9
   2,3-dihydroxy-3-methylvalerate -> H2O + (S)-3-methyl-2-oxopentanoate  (cytoplasm)
   Genes: METBU_RS0105850

4. branched-chain-amino-acid transaminase, EC 2.6.1.42
   L-glutamate + (S)-3-methyl-2-oxopentanoate -> 2-oxoglutarate + L-isoleucine  (cytoplasm)
   Genes: METBU_RS0108245

Subsystem: L-isoleucine biosynthesis I (from threonine)